One subsystem of Genome-scale model of Yarrowia lipolytica W29 (yhong075-sketch/iyali26_gem), a genome-scale metabolic model of Yarrowia lipolytica: 15 reactions and 25 genes.

reaction | equation | compartment | EC | gene rule | PMID
1,3-beta-glucan synthase | UDP-D-glucose [cytoplasm] + 47 H2O [cytoplasm] -> (1-3)-beta-D-glucan [endosome] + 92 H+_p+1 [cytoplasm] + UDP [cytoplasm] | several | 2.4.1.34 | YALI1_C01944g [YALI1C01944g] or YALI1_E25018g [YALI1E25018g] | -
trehalose-phosphatase | H2O + alpha,alpha-trehalose 6-phosphate + 2 H+_p+1 -> phosphate + trehalose | cytoplasm | 3.1.3.12 | YALI1_D17620g [YALI1D17620g] | -
alpha,alpha-trehalase | H2O + trehalose -> 2 D-glucose | cytoplasm | 3.2.1.28 | YALI1_D19108g [YALI1D19108g] | -
glucose 1-dehydrogenase | D-glucose <-> D-Glucono-1,5-lactone | cytoplasm | 1.1.1.47 | COBRAProtein997 [YALI1D16144g] | -
(1-6)-beta-glucan synthase | UDP-D-glucose [cytoplasm] -> H+_p+1 [cytoplasm] + UDP [cytoplasm] + (1-6)-beta-D-glucan [endosome] | several | - | YALI1_C19943g [YALI1C19943g] | -
alpha,alpha-trehalose-phosphate synthase (UDP-forming) | UDP-D-glucose + D-glucose 6-phosphate -> UDP + alpha,alpha-trehalose 6-phosphate | cytoplasm | 2.4.1.15 | YALI1_D17620g [YALI1D17620g] and COBRAProtein163 [YALI1E17616g] and YALI1_E36568g [YALI1E36568g] | -
exo-1,3-beta-glucan glucohydrase | (1-3)-beta-D-glucan + 94 H+_p+1 -> 46 H2O + D-glucose | extracellular | 3.2.1.58, 3.2.1.39 | COBRAProtein302 [YALI1F08075g] or YALI1_B05024g [YALI1B05024g] or COBRAProtein297 [YALI1A06873g] or YALI1_C16932g [YALI1C16932g] or YALI1_B23300g [YALI1B23300g] or YALI1_E40502g [YALI1E40502g] | -
glycogen (starch) synthase | UDP-D-glucose + H2O -> H+_p+1 + UDP + glycogen | cytoplasm | 2.4.1.11 | (YALI1_C29104g [YALI1C29104g] and YALI1_F24667g [YALI1F24667g]) or (YALI1_F12176g [YALI1F12176g] and YALI1_F24667g [YALI1F24667g]) | -
glucan 1,4-alpha-glucosidase | H2O + glycogen -> D-glucose | cytoplasm | 3.2.1.3 | YALI1_A20063g [YALI1A20063g] | -
glycogen phosphorylase | phosphate + glycogen -> D-glucose 1-phosphate | cytoplasm | 2.4.1.1 | YALI1_F06351g [YALI1F06351g] | -
cellobiose glucohydrolase | H2O + cellobiose -> 2 D-glucose | cytoplasm | 3.2.1.21 | YALI1_F02592g [YALI1F02592g] or YALI1_D22997g [YALI1D22997g] or YALI1_B18845g [YALI1B18845g] | -
UDP-D-glucuronate carboxy-lyase | UDP-D-glucuronate -> carbon dioxide + UDP-D-xylose | cytoplasm | 4.1.1.35 | YALI1_D06883g [YALI1D06883g] | -
UDP-glucose:glycogen 4-alpha-D-glucosyltransferase | UDP-D-glucose + H2O -> H+_p+1 + UDP + Amylose | cytoplasm | 2.4.1.11 | YALI1_F24667g [YALI1F24667g] | -
1,4-alpha-D-Glucan:1,4-alpha-D-glucan 6-alpha-D-(1,4-alpha-D-glucano)-transferase | Amylose -> H2O + Starch | cytoplasm | 2.4.1.18 | COBRAProtein1033 [YALI1C09072g] | -
1,4-alpha-D-Glucan glucohydrolase | H2O + Starch -> D-glucose | cytoplasm | 3.2.1.3 | YALI1_E06056g [YALI1E06056g] | -

Genes: YALI1_C01944g, YALI1_E25018g, YALI1_C19943g, YALI1_D19108g, YALI1_D17620g, COBRAProtein163, YALI1_E36568g, COBRAProtein302, YALI1_B05024g, COBRAProtein297, YALI1_C16932g, YALI1_B23300g, YALI1_E40502g, YALI1_A20063g, YALI1_C29104g, YALI1_F24667g, YALI1_F12176g, YALI1_F06351g, YALI1_F02592g, YALI1_D22997g, YALI1_B18845g, COBRAProtein997, YALI1_D06883g, YALI1_E06056g, COBRAProtein1033

Subsystem: Starch and sucrose metabolism